Glycerophospholipid metabolism in Enterococcus faecalis V583 (part 2 of 2)
Subsystem of AGORA2 Enterococcus faecalis V583, a genome-scale metabolic model of Enterococcus faecalis V583, version 2.01. It holds 155 reactions and 21 genes.

80. isotetradecanoyl-glycerol-3-phosphate O-acyltransferase, EC 2.3.1.15
   Glycerol 3-phosphate + H+ + fa1coa,Iso-C14:0 CoA Isotetradecanoyl-CoA -> 1-isotetradecanoyl-sn-glycerol 3-phosphate (12-methyl-tridecanoyl, iso-C14) + CoA  (cytosol)
   Genes: 6666666.59017.peg.1579 and 6666666.59017.peg.2966
   MetaNetX MNXR28664

81. isotetradecanoyl-1-acylglycerol-3-phosphate O-acyltransferase, EC 2.3.1.51
   1-isotetradecanoyl-sn-glycerol 3-phosphate (12-methyl-tridecanoyl, iso-C14) + fa1coa,Iso-C14:0 CoA Isotetradecanoyl-CoA -> CoA + H+ + 1,2-diisotetradecanoyl-sn-glycerol 3-phosphate (12-methyl-tridecanoyl, iso-C14)  (cytosol)
   Genes: 6666666.59017.peg.2569
   MetaNetX MNXR28673

82. isotetradecanoyl-phosphatidate cytidylyltransferase, EC 2.7.7.41
   CTP + H+ + 1,2-diisotetradecanoyl-sn-glycerol 3-phosphate (12-methyl-tridecanoyl, iso-C14) -> CDP-1,2-diisotetradecanoylglycerol (12-methyl-tridecanoyl, iso-C14) + Diphosphate  (cytosol)
   Genes: 6666666.59017.peg.2388
   MetaNetX MNXR80503

83. isotetradecanoyl-CDPdiacylglycerolsn-glycerol-3-phosphate 3-phosphatidyltransferase, EC 2.7.8.5
   CDP-1,2-diisotetradecanoylglycerol (12-methyl-tridecanoyl, iso-C14) + Glycerol 3-phosphate -> CMP + H+ + Phosphatidylglycerophosphate (12-methyltridecanoyl, iso-C14)  (cytosol)
   Genes: 6666666.59017.peg.2999
   MetaNetX MNXR28718

84. isopentadecanoyl-glycerol-3-phosphate O-acyltransferase, EC 2.3.1.15
   Glycerol 3-phosphate + H+ + fa3coa,Iso-C15:0 CoA Isopentadecanoyl-CoA -> 1-isopentadecanoyl-sn-glycerol 3-phosphate (13-methyl-tetradecanoyl, iso-C15) + CoA  (cytosol)
   Genes: 6666666.59017.peg.1579 and 6666666.59017.peg.2966
   MetaNetX MNXR28665

85. isopentadecanoyl-1-acylglycerol-3-phosphate O-acyltransferase, EC 2.3.1.51
   1-isopentadecanoyl-sn-glycerol 3-phosphate (13-methyl-tetradecanoyl, iso-C15) + fa3coa,Iso-C15:0 CoA Isopentadecanoyl-CoA -> CoA + H+ + 1,2-diisopentadecanoyl-sn-glycerol 3-phosphate (13-methyl-tetradecanoyl, iso-C15)  (cytosol)
   Genes: 6666666.59017.peg.2569
   MetaNetX MNXR28674

86. isopentadecanoyl-phosphatidate cytidylyltransferase, EC 2.7.7.41
   CTP + H+ + 1,2-diisopentadecanoyl-sn-glycerol 3-phosphate (13-methyl-tetradecanoyl, iso-C15) -> CDP-1,2-diisopentadecanoylglycerol (13-methyl-tetradecanoyl, iso-C15) + Diphosphate  (cytosol)
   Genes: 6666666.59017.peg.2388
   MetaNetX MNXR80504

87. isopentadecanoyl-CDPdiacylglycerolsn-glycerol-3-phosphate 3-phosphatidyltransferase, EC 2.7.8.5
   CDP-1,2-diisopentadecanoylglycerol (13-methyl-tetradecanoyl, iso-C15) + Glycerol 3-phosphate -> CMP + H+ + Phosphatidylglycerophosphate (13-methyltetradecanoyl, iso-C15)  (cytosol)
   Genes: 6666666.59017.peg.2999
   MetaNetX MNXR28719

88. isohexadecanoyl-glycerol-3-phosphate O-acyltransferase, EC 2.3.1.15
   Glycerol 3-phosphate + H+ + fa6coa,Iso-C16:0 CoA Isohexadecanoyl-CoA -> 1-isohexadecanoyl-sn-glycerol 3-phosphate (14-methyl-pentadecanoyl, iso-C16) + CoA  (cytosol)
   Genes: 6666666.59017.peg.1579 and 6666666.59017.peg.2966
   MetaNetX MNXR28667

89. isohexadecanoyl-1-acylglycerol-3-phosphate O-acyltransferase, EC 2.3.1.51
   1-isohexadecanoyl-sn-glycerol 3-phosphate (14-methyl-pentadecanoyl, iso-C16) + fa6coa,Iso-C16:0 CoA Isohexadecanoyl-CoA -> CoA + H+ + 1,2-diisohexadecanoyl-sn-glycerol 3-phosphate (14-methyl-pentadecanoyl, iso-C16)  (cytosol)
   Genes: 6666666.59017.peg.2569
   MetaNetX MNXR28676

90. isohexadecanoyl-phosphatidate cytidylyltransferase, EC 2.7.7.41
   CTP + H+ + 1,2-diisohexadecanoyl-sn-glycerol 3-phosphate (14-methyl-pentadecanoyl, iso-C16) -> CDP-1,2-diisohexadecanoylglycerol (14-methyl-pentadecanoyl, iso-C16) + Diphosphate  (cytosol)
   Genes: 6666666.59017.peg.2388
   MetaNetX MNXR80506

91. isohexadecanoyl-CDPdiacylglycerolsn-glycerol-3-phosphate 3-phosphatidyltransferase, EC 2.7.8.5
   CDP-1,2-diisohexadecanoylglycerol (14-methyl-pentadecanoyl, iso-C16) + Glycerol 3-phosphate -> CMP + H+ + Phosphatidylglycerophosphate (14-methylpentadecanoyl, iso-C16)  (cytosol)
   Genes: 6666666.59017.peg.2999
   MetaNetX MNXR28721

92. isoheptadecanoyl-glycerol-3-phosphate O-acyltransferase, EC 2.3.1.15
   Glycerol 3-phosphate + fa11coa, Iso-C17:0 CoA Isoheptadecanoyl-CoA -> 1-isoheptadecanoyl-sn-glycerol 3-phosphate (15-methyl-hexadecanoyl, iso-C17) + CoA  (cytosol)
   Genes: 6666666.59017.peg.1579 and 6666666.59017.peg.2966
   MetaNetX MNXR28662

93. isoheptadecanoyl-1-acylglycerol-3-phosphate O-acyltransferase, EC 2.3.1.51
   1-isoheptadecanoyl-sn-glycerol 3-phosphate (15-methyl-hexadecanoyl, iso-C17) + fa11coa, Iso-C17:0 CoA Isoheptadecanoyl-CoA -> CoA + 1,2-diisoheptadecanoyl-sn-glycerol 3-phosphate (15-methyl-hexadecanoyl, iso-C17)  (cytosol)
   Genes: 6666666.59017.peg.2569
   MetaNetX MNXR28672

94. isoheptadecanoyl-phosphatidate cytidylyltransferase, EC 2.7.7.41
   CTP + H+ + 1,2-diisoheptadecanoyl-sn-glycerol 3-phosphate (15-methyl-hexadecanoyl, iso-C17) -> CDP-1,2-diisoheptadecanoylglycerol (15-methyl-hexadecanoyl, iso-C17) + Diphosphate  (cytosol)
   Genes: 6666666.59017.peg.2388
   MetaNetX MNXR80501

95. isoheptadecanoyl-CDPdiacylglycerolsn-glycerol-3-phosphate 3-phosphatidyltransferase, EC 2.7.8.5
   CDP-1,2-diisoheptadecanoylglycerol (15-methyl-hexadecanoyl, iso-C17) + Glycerol 3-phosphate -> CMP + H+ + Phosphatidylglycerophosphate (15-methyl-hexadecanoyl, iso-C17)  (cytosol)
   Genes: 6666666.59017.peg.2999
   MetaNetX MNXR28716

96. isoheptadecanoyl-Phosphatidylglycerophosphate phosphohydrolase, EC 3.1.3.27
   H2O + Phosphatidylglycerophosphate (15-methyl-hexadecanoyl, iso-C17) -> Phosphatidylglycerol (15-methyl-hexadecanoyl, iso-C17) + phosphate  (cytosol)
   MetaNetX MNXR28722

97. isoheptadecanoyl-CDPdiacylglycerol-serine O-phosphatidyltransferase, EC 2.7.8.8
   CDP-1,2-diisoheptadecanoylglycerol (15-methyl-hexadecanoyl, iso-C17) + L-serine -> CMP + H+ + Phosphatidylserine (15-methyl-hexadecanoyl, iso-C17)  (cytosol)
   MetaNetX MNXR28683

98. isoheptadecanoyl-phosphatidylserine decarboxylase, EC 4.1.1.65
   H+ + Phosphatidylserine (15-methyl-hexadecanoyl, iso-C17) -> CO2 + Phosphatidylethanolamine (15-methyl-hexadecanoyl, iso-C17)  (cytosol)
   MetaNetX MNXR28689

99. isoheptadecanoyl-phosphatidic acid phosphatase, EC 3.1.3.4
   H2O + 1,2-diisoheptadecanoyl-sn-glycerol 3-phosphate (15-methyl-hexadecanoyl, iso-C17) -> 1,2-Diisoheptadecanoyl-sn-glycerol + phosphate  (cytosol)
   MetaNetX MNXR28695

100. isoheptadecanoyl-Diacylglycerol kinase, EC 2.7.1.107
   1,2-Diisoheptadecanoyl-sn-glycerol + ATP -> ADP + H+ + 1,2-diisoheptadecanoyl-sn-glycerol 3-phosphate (15-methyl-hexadecanoyl, iso-C17)  (cytosol)
   Genes: 6666666.59017.peg.2308
   MetaNetX MNXR28710

101. glycerol-3-phosphate cytidylyltransferase, EC 2.7.7.39
   CTP + Glycerol 3-phosphate + H+ -> CDPglycerol + Diphosphate  (cytosol)
   Genes: 6666666.59017.peg.1129
   MetaNetX MNXR99874

102. Glycerol-3-Phosphate Dehydrogenase (NAD), EC 1.1.1.94
   Glycerol 3-phosphate + NAD+ <-> Dihydroxyacetone phosphate + H+ + NADH  (cytosol)
   Genes: 6666666.59017.peg.1679
   MetaNetX MNXR2438

103. Alkaline Phosphatase, EC 3.1.3.1
   Dihydroxyacetone phosphate + H2O -> glycerone + phosphate  (cytosol)
   Genes: 6666666.59017.peg.2837
   MetaNetX MNXR662

104. glycerol-3-phosphate dehydrogenase (NADP), EC 1.1.1.94
   Glycerol 3-phosphate + NADP+ -> Dihydroxyacetone phosphate + H+ + NADPH  (cytosol)
   Genes: 6666666.59017.peg.1679
   Rhea 11099; KEGG R00844; MetaNetX MNXR99877

105. glycerol 3 phosphate oxidase, EC 1.1.3.21
   Glycerol 3-phosphate + O2 -> Dihydroxyacetone phosphate + Hydrogen peroxide  (cytosol)
   Genes: 6666666.59017.peg.1853
   MetaNetX MNXR14674

106. Phosphatidylserine syntase (n-C18:0), EC 2.7.8.8
   CDP-1,2-dioctadecanoylglycerol + L-serine -> CMP + H+ + phosphatidylserine (dioctadecanoyl, n-C18:0)  (cytosol)
   MetaNetX MNXR69817

107. Phosphatidylserine decarboxylase (n-C18:0), EC 4.1.1.65
   H+ + phosphatidylserine (dioctadecanoyl, n-C18:0) -> CO2 + phosphatidylethanolamine (dioctadecanoyl, n-C18:0)  (cytosol)
   MetaNetX MNXR69806

108. diacylglycerol kinase (n-C12:0), EC 2.7.1.107
   1,2-Diacyl-sn-glycerol (didodecanoyl, n-C12:0) + ATP -> ADP + H+ + 1,2-didodecanoyl-sn-glycerol 3-phosphate  (cytosol)
   Genes: 6666666.59017.peg.2308
   MetaNetX MNXR94179

109. diacylglycerol kinase (n-C14:0), EC 2.7.1.107
   1,2-Diacyl-sn-glycerol (ditetradecanoyl, n-C14:0) + ATP -> ADP + H+ + 1,2-ditetradecanoyl-sn-glycerol 3-phosphate  (cytosol)
   Genes: 6666666.59017.peg.2308
   MetaNetX MNXR94180

110. diacylglycerol kinase (n-C14:1), EC 2.7.1.107
   1,2-Diacyl-sn-glycerol (ditetradec-7-enoyl, n-C14:1) + ATP -> ADP + H+ + 1,2-ditetradec-7-enoyl-sn-glycerol 3-phosphate  (cytosol)
   Genes: 6666666.59017.peg.2308
   MetaNetX MNXR94181

111. diacylglycerol kinase (n-C16:0), EC 2.7.1.107
   1,2-Diacyl-sn-glycerol (dihexadecanoyl, n-C16:0) + ATP -> ADP + H+ + 1,2-dihexadecanoyl-sn-glycerol 3-phosphate  (cytosol)
   Genes: 6666666.59017.peg.2308
   MetaNetX MNXR82117

112. diacylglycerol kinase (n-C16:1), EC 2.7.1.107
   1,2-Diacyl-sn-glycerol (dihexadec-9-enoyl, n-C16:1) + ATP -> ADP + H+ + 1,2-dihexadec-9-enoyl-sn-glycerol 3-phosphate  (cytosol)
   Genes: 6666666.59017.peg.2308
   MetaNetX MNXR94182

113. diacylglycerol kinase (n-C18:1), EC 2.7.1.107
   1,2-Diacyl-sn-glycerol (dioctadec-11-enoyl, n-C18:1) + ATP -> ADP + H+ + 1,2-dioctadec-11-enoyl-sn-glycerol 3-phosphate  (cytosol)
   Genes: 6666666.59017.peg.2308
   MetaNetX MNXR94184

114. Glycerophosphodiester Phosphodiesterase (Glycerophosphocholine), EC 3.1.4.2, 3.1.4.46
   sn-Glycero-3-phosphocholine + H2O -> Choline + Glycerol 3-phosphate + H+  (cytosol)
   Genes: 6666666.59017.peg.2077 or 6666666.59017.peg.751 or 6666666.59017.peg.1832
   Rhea 16064; KEGG R01030; MetaNetX MNXR100410

115. anteisopentadecanoyl-Diacylglycerol kinase, EC 2.7.1.107
   1,2-Dianteisopentadecanoyl-sn-glycerol + ATP -> ADP + H+ + 1,2-dianteisopentadecanoyl-sn-glycerol 3-phosphate (12-methyl-tetradecanoyl, anteiso-C15)  (cytosol)
   Genes: 6666666.59017.peg.2308
   MetaNetX MNXR28714

116. isohexadecanoyl-Diacylglycerol kinase, EC 2.7.1.107
   1,2-Diisohexadecanoyl-sn-glycerol + ATP -> ADP + H+ + 1,2-diisohexadecanoyl-sn-glycerol 3-phosphate (14-methyl-pentadecanoyl, iso-C16)  (cytosol)
   Genes: 6666666.59017.peg.2308
   MetaNetX MNXR28715

117. isopentadecanoyl-Diacylglycerol kinase, EC 2.7.1.107
   1,2-Diisopentadecanoyl-sn-glycerol + ATP -> ADP + H+ + 1,2-diisopentadecanoyl-sn-glycerol 3-phosphate (13-methyl-tetradecanoyl, iso-C15)  (cytosol)
   Genes: 6666666.59017.peg.2308
   MetaNetX MNXR28713

118. isotetradecanoyl-Diacylglycerol kinase, EC 2.7.1.107
   1,2-Diisotetradecanoyl-sn-glycerol + ATP -> ADP + H+ + 1,2-diisotetradecanoyl-sn-glycerol 3-phosphate (12-methyl-tridecanoyl, iso-C14)  (cytosol)
   Genes: 6666666.59017.peg.2308
   MetaNetX MNXR28712

119. Lysophospholipase L1 (2-acylglycerophosphoethanolamine, n-C12:0), EC 3.1.1.5
   1-Acyl-sn-glycero-3-phosphoethanolamine (n-C12:0) + H2O -> laurate + sn-Glycero-3-phosphoethanolamine + H+  (cytosol)
   Genes: 6666666.59017.peg.95
   MetaNetX MNXR94194

120. Glycerophosphodiester phosphodiesterase (Glycerophosphoethanolamine), EC 3.1.4.46
   sn-Glycero-3-phosphoethanolamine + H2O -> Ethanolamine + Glycerol 3-phosphate + H+  (cytosol)
   Genes: 6666666.59017.peg.2077 or 6666666.59017.peg.751 or 6666666.59017.peg.1832
   MetaNetX MNXR2803

121. Lysophospholipase L1 (2-acylglycerophosphoethanolamine, n-C14:0), EC 3.1.1.5
   1-Acyl-sn-glycero-3-phosphoethanolamine (n-C14:0) + H2O -> sn-Glycero-3-phosphoethanolamine + H+ + tetradecanoate (n-C14:0)  (cytosol)
   Genes: 6666666.59017.peg.95
   MetaNetX MNXR3277

122. Lysophospholipase L1 (2-acylglycerophosphoethanolamine, n-C14:1), EC 3.1.1.5
   1-Acyl-sn-glycero-3-phosphoethanolamine (n-C14:1) + H2O -> sn-Glycero-3-phosphoethanolamine + H+ + tetradecenoate (n-C14:1)  (cytosol)
   Genes: 6666666.59017.peg.95
   MetaNetX MNXR94195

123. Lysophospholipase L1 (2-acylglycerophosphoethanolamine, n-C16:0), EC 3.1.1.5
   1-Acyl-sn-glycero-3-phosphoethanolamine (n-C16:0) + H2O -> sn-Glycero-3-phosphoethanolamine + H+ + Hexadecanoate (n-C16:0)  (cytosol)
   Genes: 6666666.59017.peg.95
   MetaNetX MNXR3279

124. Lysophospholipase L1 (2-acylglycerophosphoethanolamine, n-C16:1), EC 3.1.1.5
   1-Acyl-sn-glycero-3-phosphoethanolamine (n-C16:1) + H2O -> sn-Glycero-3-phosphoethanolamine + H+ + Hexadecenoate (n-C16:1)  (cytosol)
   Genes: 6666666.59017.peg.95
   MetaNetX MNXR94196

125. Lysophospholipase L1 (2-acylglycerophosphoethanolamine, n-C18:0), EC 3.1.1.5
   1-Acyl-sn-glycero-3-phosphoethanolamine (n-C18:0) + H2O -> sn-Glycero-3-phosphoethanolamine + H+ + octadecanoate (n-C18:0)  (cytosol)
   Genes: 6666666.59017.peg.95
   MetaNetX MNXR80382

126. Lysophospholipase L1 (2-acylglycerophosphoethanolamine, n-C18:1), EC 3.1.1.5
   1-Acyl-sn-glycero-3-phosphoethanolamine (n-C18:1) + H2O -> sn-Glycero-3-phosphoethanolamine + H+ + octadecenoate (n-C18:1)  (cytosol)
   Genes: 6666666.59017.peg.95
   MetaNetX MNXR80383

127. Lysophospholipase L1 (2-acylglycerophosphoglycerol, n-C12:0), EC 3.1.1.5
   1-Acyl-sn-glycero-3-phosphoglycerol (n-C12:0) + H2O -> laurate + Glycerophosphoglycerol + H+  (cytosol)
   Genes: 6666666.59017.peg.95
   MetaNetX MNXR94197

128. Glycerophosphodiester phosphodiesterase (Glycerophosphoglycerol), EC 3.1.4.46
   Glycerophosphoglycerol + H2O -> Glycerol 3-phosphate + Glycerol + H+  (cytosol)
   Genes: 6666666.59017.peg.2077 or 6666666.59017.peg.751 or 6666666.59017.peg.1832
   MetaNetX MNXR69183

129. Lysophospholipase L1 (2-acylglycerophosphoglycerol, n-C14:0), EC 3.1.1.5
   1-Acyl-sn-glycero-3-phosphoglycerol (n-C14:0) + H2O -> Glycerophosphoglycerol + H+ + tetradecanoate (n-C14:0)  (cytosol)
   Genes: 6666666.59017.peg.95
   MetaNetX MNXR94198

130. Lysophospholipase L1 (2-acylglycerophosphoglycerol, n-C14:1), EC 3.1.1.5
   1-Acyl-sn-glycero-3-phosphoglycerol (n-C14:1) + H2O -> Glycerophosphoglycerol + H+ + tetradecenoate (n-C14:1)  (cytosol)
   Genes: 6666666.59017.peg.95
   MetaNetX MNXR94199

131. Lysophospholipase L1 (2-acylglycerophosphoglycerol, n-C16:0), EC 3.1.1.5
   1-Acyl-sn-glycero-3-phosphoglycerol (n-C16:0) + H2O -> Glycerophosphoglycerol + H+ + Hexadecanoate (n-C16:0)  (cytosol)
   Genes: 6666666.59017.peg.95
   MetaNetX MNXR94200

132. Lysophospholipase L1 (2-acylglycerophosphoglycerol, n-C16:1), EC 3.1.1.5
   1-Acyl-sn-glycero-3-phosphoglycerol (n-C16:1) + H2O -> Glycerophosphoglycerol + H+ + Hexadecenoate (n-C16:1)  (cytosol)
   Genes: 6666666.59017.peg.95
   MetaNetX MNXR94201

133. Lysophospholipase L1 (2-acylglycerophosphoglycerol, n-C18:0), EC 3.1.1.5
   1-Acyl-sn-glycero-3-phosphoglycerol (n-C18:0) + H2O -> Glycerophosphoglycerol + H+ + octadecanoate (n-C18:0)  (cytosol)
   Genes: 6666666.59017.peg.95
   MetaNetX MNXR94202

134. Lysophospholipase L1 (2-acylglycerophosphoglycerol, n-C18:1), EC 3.1.1.5
   1-Acyl-sn-glycero-3-phosphoglycerol (n-C18:1) + H2O -> Glycerophosphoglycerol + H+ + octadecenoate (n-C18:1)  (cytosol)
   Genes: 6666666.59017.peg.95
   MetaNetX MNXR69346

135. Lysophospholipase L2 (2-acylglycerophosphotidate, n-C12:0), EC 3.1.1.5
   2-dodecanoyl-sn-glycerol 3-phosphate + H2O -> laurate + Glycerol 3-phosphate + 2 H+  (cytosol)
   Genes: 6666666.59017.peg.95
   MetaNetX MNXR69347

136. Lysophospholipase L2 (2-acylglycerophosphotidate, n-C14:0), EC 3.1.1.5
   2-tetradecanoyl-sn-glycerol 3-phosphate + H2O -> Glycerol 3-phosphate + 2 H+ + tetradecanoate (n-C14:0)  (cytosol)
   Genes: 6666666.59017.peg.95
   MetaNetX MNXR69348

137. Lysophospholipase L2 (2-acylglycerophosphotidate, n-C14:1), EC 3.1.1.5
   2-tetradec-7-enoyl-sn-glycerol 3-phosphate + H2O -> Glycerol 3-phosphate + 2 H+ + tetradecenoate (n-C14:1)  (cytosol)
   Genes: 6666666.59017.peg.95
   MetaNetX MNXR69349

138. Lysophospholipase L2 (2-acylglycerophosphotidate, n-C16:0), EC 3.1.1.5
   2-hexadecanoyl-sn-glycerol 3-phosphate + H2O -> Glycerol 3-phosphate + 2 H+ + Hexadecanoate (n-C16:0)  (cytosol)
   Genes: 6666666.59017.peg.95
   MetaNetX MNXR83224

139. Lysophospholipase L2 (2-acylglycerophosphotidate, n-C16:1), EC 3.1.1.5
   2-hexadec-9-enoyl-sn-glycerol 3-phosphate + H2O -> Glycerol 3-phosphate + 2 H+ + Hexadecenoate (n-C16:1)  (cytosol)
   Genes: 6666666.59017.peg.95
   MetaNetX MNXR80385

140. Lysophospholipase L2 (2-acylglycerophosphotidate, n-C18:0), EC 3.1.1.5
   2-octadecanoyl-sn-glycerol 3-phosphate + H2O -> Glycerol 3-phosphate + 2 H+ + octadecanoate (n-C18:0)  (cytosol)
   Genes: 6666666.59017.peg.95
   MetaNetX MNXR83225

141. Lysophospholipase L2 (2-acylglycerophosphotidate, n-C18:1), EC 3.1.1.5
   2-octadec-11-enoyl-sn-glycerol 3-phosphate + H2O -> Glycerol 3-phosphate + 2 H+ + octadecenoate (n-C18:1)  (cytosol)
   Genes: 6666666.59017.peg.95
   MetaNetX MNXR69352

142. Lysophospholipase L2 (2-acylglycerophosphoethanolamine, n-C12:0), EC 3.1.1.5
   2-Acyl-sn-glycero-3-phosphoethanolamine (n-C12:0) + H2O -> laurate + sn-Glycero-3-phosphoethanolamine + H+  (cytosol)
   Genes: 6666666.59017.peg.95
   MetaNetX MNXR94217

143. Lysophospholipase L2 (2-acylglycerophosphoethanolamine, n-C14:0), EC 3.1.1.5
   2-Acyl-sn-glycero-3-phosphoethanolamine (n-C14:0) + H2O -> sn-Glycero-3-phosphoethanolamine + H+ + tetradecanoate (n-C14:0)  (cytosol)
   Genes: 6666666.59017.peg.95
   MetaNetX MNXR3312

144. Lysophospholipase L2 (2-acylglycerophosphoethanolamine, n-C14:1), EC 3.1.1.5
   2-Acyl-sn-glycero-3-phosphoethanolamine (n-C14:1) + H2O -> sn-Glycero-3-phosphoethanolamine + H+ + tetradecenoate (n-C14:1)  (cytosol)
   Genes: 6666666.59017.peg.95
   MetaNetX MNXR94218

145. Lysophospholipase L2 (2-acylglycerophosphoethanolamine, n-C16:0), EC 3.1.1.5
   2-Acyl-sn-glycero-3-phosphoethanolamine (n-C16:0) + H2O -> sn-Glycero-3-phosphoethanolamine + H+ + Hexadecanoate (n-C16:0)  (cytosol)
   Genes: 6666666.59017.peg.95
   MetaNetX MNXR69370

146. Lysophospholipase L2 (2-acylglycerophosphoethanolamine, n-C16:1), EC 3.1.1.5
   2-Acyl-sn-glycero-3-phosphoethanolamine (n-C16:1) + H2O -> sn-Glycero-3-phosphoethanolamine + H+ + Hexadecenoate (n-C16:1)  (cytosol)
   Genes: 6666666.59017.peg.95
   MetaNetX MNXR94219

147. Lysophospholipase L2 (2-acylglycerophosphoethanolamine, n-C18:0), EC 3.1.1.5
   2-Acyl-sn-glycero-3-phosphoethanolamine (n-C18:0) + H2O -> sn-Glycero-3-phosphoethanolamine + H+ + octadecanoate (n-C18:0)  (cytosol)
   Genes: 6666666.59017.peg.95
   MetaNetX MNXR69371

148. Lysophospholipase L2 (2-acylglycerophosphoethanolamine, n-C18:1), EC 3.1.1.5
   2-Acyl-sn-glycero-3-phosphoethanolamine (n-C18:1) + H2O -> sn-Glycero-3-phosphoethanolamine + H+ + octadecenoate (n-C18:1)  (cytosol)
   Genes: 6666666.59017.peg.95
   MetaNetX MNXR94220

149. Lysophospholipase L2 (2-acylglycerophosphoglycerol, n-C12:0), EC 3.1.1.5
   2-Acyl-sn-glycero-3-phosphoglycerol (n-C12:0) + H2O -> laurate + Glycerophosphoglycerol + H+  (cytosol)
   Genes: 6666666.59017.peg.95
   MetaNetX MNXR94221

150. Lysophospholipase L2 (2-acylglycerophosphoglycerol, n-C14:0), EC 3.1.1.5
   2-Acyl-sn-glycero-3-phosphoglycerol (n-C14:0) + H2O -> Glycerophosphoglycerol + H+ + tetradecanoate (n-C14:0)  (cytosol)
   Genes: 6666666.59017.peg.95
   MetaNetX MNXR94222

151. Lysophospholipase L2 (2-acylglycerophosphoglycerol, n-C14:1), EC 3.1.1.5
   2-Acyl-sn-glycero-3-phosphoglycerol (n-C14:1) + H2O -> Glycerophosphoglycerol + H+ + tetradecenoate (n-C14:1)  (cytosol)
   Genes: 6666666.59017.peg.95
   MetaNetX MNXR94223

152. Lysophospholipase L2 (2-acylglycerophosphoglycerol, n-C16:0), EC 3.1.1.5
   2-Acyl-sn-glycero-3-phosphoglycerol (n-C16:0) + H2O -> Glycerophosphoglycerol + H+ + Hexadecanoate (n-C16:0)  (cytosol)
   Genes: 6666666.59017.peg.95
   MetaNetX MNXR94224

153. Lysophospholipase L2 (2-acylglycerophosphoglycerol, n-C16:1), EC 3.1.1.5
   2-Acyl-sn-glycero-3-phosphoglycerol (n-C16:1) + H2O -> Glycerophosphoglycerol + H+ + Hexadecenoate (n-C16:1)  (cytosol)
   Genes: 6666666.59017.peg.95
   MetaNetX MNXR94225

154. Lysophospholipase L2 (2-acylglycerophosphoglycerol, n-C18:0), EC 3.1.1.5
   2-Acyl-sn-glycero-3-phosphoglycerol (n-C18:0) + H2O -> Glycerophosphoglycerol + H+ + octadecanoate (n-C18:0)  (cytosol)
   Genes: 6666666.59017.peg.95
   MetaNetX MNXR94226

155. Lysophospholipase L2 (2-acylglycerophosphoglycerol, n-C18:1), EC 3.1.1.5
   2-Acyl-sn-glycero-3-phosphoglycerol (n-C18:1) + H2O -> Glycerophosphoglycerol + H+ + octadecenoate (n-C18:1)  (cytosol)
   Genes: 6666666.59017.peg.95
   MetaNetX MNXR94227